AGORA2 Streptococcus agalactiae str Gottschalk 31825: Pentose phosphate pathway
Organism: Streptococcus agalactiae str Gottschalk 31825
19 reactions and 30 genes.

reaction | equation | compartment | EC | gene rule | PMID
5-dehydro-D-gluconate reductase | 5-Dehydro-D-gluconate + proton + Nicotinamide adenine dinucleotide phosphate - reduced ⇌ D-gluconate + Nicotinamide adenine dinucleotide phosphate | cytosol | 1.1.1.69 | WP_000139169.1 | -
Deoxyribokinase | ATP + 2-deoxy-D-ribose → 2-deoxy-D-ribose 5-phosphate(2-) + ADP + proton | cytosol | 2.7.1.15 | WP_000065860.1 or SAG0213_RS115585 | -
2-Deoxy-D-ribose-5-phosphate acetaldehyde-lyase | 2-deoxy-D-ribose 5-phosphate(2-) ⇌ Acetaldehyde + Glyceraldehyde 3-phosphate | cytosol | 4.1.2.4 | SAG0213_RS111955 | -
2-dehydro-3-deoxy-D-gluconate-6-phosphate | 2-Dehydro-3-deoxy-D-gluconate 6-phosphate ⇌ Glyceraldehyde 3-phosphate + Pyruvate | cytosol | 4.1.2.14 | 1105240.3.1423_1.peg or 1105240.3.893_1.peg | -
Transaldolase | Glyceraldehyde 3-phosphate + Sedoheptulose 7-phosphate ⇌ D-Erythrose 4-phosphate + D-Fructose 6-phosphate | cytosol | 2.2.1.2 | 1105240.3.822_41.peg | -
Sedoheptulose 1,7-bisphosphate D-glyceraldehyde-3-phosphate-lyase | Sedoheptulose 1,7-bisphosphate ⇌ Dihydroxyacetone phosphate + D-Erythrose 4-phosphate | cytosol | 4.1.2.13 | SAG0213_RS115625 | -
Transketolase | D-Erythrose 4-phosphate + D-xylulose 5-phosphate(2-) ⇌ D-Fructose 6-phosphate + Glyceraldehyde 3-phosphate | cytosol | 2.2.1.1 | 1105240.3.146_42.peg or 1105240.3.1996_44.peg or 1105240.3.1997_43.peg | -
Transketolase | alpha-D-Ribose 5-phosphate + D-xylulose 5-phosphate(2-) ⇌ Glyceraldehyde 3-phosphate + Sedoheptulose 7-phosphate | cytosol | 2.2.1.1 | 1105240.3.146_42.peg or 1105240.3.1996_44.peg or 1105240.3.1997_43.peg | -
ATPSedoheptulose 7-phosphate 1-phosphotransferase | ATP + Sedoheptulose 7-phosphate → ADP + proton + Sedoheptulose 1,7-bisphosphate | cytosol | 2.7.1.11 | SAG0213_RS112595 or SAG0213_RS116495 | -
2-Deoxy-D-Ribose 1-Phosphate 1, 5-Phosphomutase Ec:5.4.2.7 | 2-Deoxy-D-ribose 1-phosphate ⇌ 2-deoxy-D-ribose 5-phosphate(2-) | cytosol | 5.4.2.7 | WP_017650796.1 or WP_017650829.1 or SAG0213_RS114795 or SAG0213_RS120260 | -
ATP:Sedoheptulose 1-Phosphotransferase | Sedoheptulose + ATP ⇌ Sedoheptulose 1-phosphate + ADP + proton | cytosol | 2.7.1.3 | SAG0213_RS112550 | -
Phosphopentomutase | alpha-D-Ribose 1-phosphate ⇌ alpha-D-Ribose 5-phosphate | cytosol | 5.4.2.-, 5.4.2.2, 5.4.2.7 | WP_017650829.1 or SAG0213_RS114795 or WP_017650796.1 or SAG0213_RS120260 | -
Phosphoribosylpyrophosphate Synthetase | ATP + alpha-D-Ribose 5-phosphate ⇌ AMP + proton + 5-Phospho-alpha-D-ribose 1-diphosphate | cytosol | 2.7.6.1 | SAG0213_RS114450 or SAG0213_RS119340 | -
Ribose-5-Phosphate Isomerase | alpha-D-Ribose 5-phosphate ⇌ D-ribulose 5-phosphate(2-) | cytosol | 5.3.1.6 | 1105240.3.121_39.peg | -
Ribulose 5-Phosphate 3-Epimerase | D-ribulose 5-phosphate(2-) ⇌ D-xylulose 5-phosphate(2-) | cytosol | 5.1.3.1 | (WP_000106179.1 or SAG0213_RS116740) or (WP_000139165.1 or SAG0213_RS120065) | -
D-Xylulose 5-phosphate D-glyceraldehyde-3-phosphate-lyase | hydrogenphosphate + D-xylulose 5-phosphate(2-) → Acetyl phosphate + Glyceraldehyde 3-phosphate + Water | cytosol | 4.1.2.22 | SAG0213_RS116630 or WP_001288409.1 | -
Ribokinase | ATP + D-ribose → ADP + proton + alpha-D-Ribose 5-phosphate | cytosol | 2.7.1.15 | SAG0213_RS115585 or WP_000065860.1 | -
D-Ribulokinase | ATP + D-ribulose → ADP + proton + D-ribulose 5-phosphate(2-) | cytosol | 2.7.1.47 | WP_000280427.1 or SAG0213_RS112950 | -
Xylulokinase | ATP + D-xylulose → ADP + proton + D-xylulose 5-phosphate(2-) | cytosol | 2.7.1.17 | SAG0213_RS116610 | -

Genes: WP_000139169.1, WP_000065860.1, SAG0213_RS115585, SAG0213_RS111955, 1105240.3.1423_1.peg, 1105240.3.893_1.peg, SAG0213_RS115625, SAG0213_RS112550, SAG0213_RS112595, SAG0213_RS116495, WP_017650829.1, SAG0213_RS114795, WP_017650796.1, SAG0213_RS120260, SAG0213_RS114450, SAG0213_RS119340, WP_000280427.1, SAG0213_RS112950, WP_000106179.1, SAG0213_RS116740, WP_000139165.1, SAG0213_RS120065, 1105240.3.121_39.peg, 1105240.3.822_41.peg, 1105240.3.146_42.peg, 1105240.3.1996_44.peg, 1105240.3.1997_43.peg, SAG0213_RS116630, WP_001288409.1, SAG0213_RS116610